AGORA2 Salmonella enterica subsp enterica serovar Agona str 60 O 08: Vitamin B12 metabolism
Organism: Salmonella enterica subsp enterica serovar Agona str 60 O 08
36 reactions and 30 genes.

- ATP + Cobinamide + H+ <-> Adenosyl cobinamide + triphosphate(5-) in the cytosol. Cobinamide adenyltransferase (EC 2.5.1.17), encoded by SA60_RS15100.
- Adenosyl cobinamide + ATP -> Adenosyl cobinamide phosphate + ADP + H+ in the cytosol. Adenosyl cobinamide kinase (EC 2.7.1.156), encoded by SA60_RS20850 or (SA60_RS19415 or WP_000951827.1).
- Adenosyl cobinamide phosphate + GTP + H+ -> Adenosine-GDP-cobinamide + Diphosphate in the cytosol. Adenosyl cobinamide phosphate guanyltransferase (EC 2.7.1.156), encoded by 1265664.3.3082_35.peg.
- Adenosine-GDP-cobinamide + N1-(alpha-D-ribosyl)-5,6-dimethylbenzimidazole -> Adenosylcobalamin + GMP + H+ in the cytosol. Adenosylcobalamin 5-phosphate synthase (EC 3.1.3.73), encoded by 1265664.3.3083_37.peg.
- Adenosyl cobinamide + GTP -> Adenosyl cobinamide phosphate + GDP + H+ in the cytosol. Adenosyl cobinamide kinase (GTP) (EC 2.7.1.156), encoded by SA60_RS20850 or (SA60_RS19415 or WP_000951827.1).
- 2 Cob(I)alamin + H+ + NAD+ <-> 2 Cob(II)alamin + NADH in the cytosol. NADH cobIIalamin oxidoreductase (EC 1.16.1.4), encoded by SA60_RS20675.
- S-Adenosyl-L-methionine + cobalt-precorrin 3 -> S-Adenosyl-L-homocysteine + cobalt-precorrin 4 in the cytosol. precorrin-3B C17-methyltransferase (EC 2.1.1.131), encoded by 1265664.3.3072_9.peg or 1265664.3.3073_9.peg.
- S-Adenosyl-L-methionine + Precorrin 1 <-> S-Adenosyl-L-homocysteine + dihydrosirohydrochlorin in the cytosol. S adenosyl L methionine precorrin 1 C methyltransferase, encoded by SA60_RS21125.
- S-Adenosyl-L-methionine + Uroporphyrinogen III <-> S-Adenosyl-L-homocysteine + H+ + Precorrin 1 in the cytosol. S adenosyl L methionine uroporphyrinogen III C methyltransferase, encoded by SA60_RS21125.
- S-Adenosyl-L-methionine + dihydrosirohydrochlorin -> S-Adenosyl-L-homocysteine + H+ + Precorrin 3 A in the cytosol. precorrin-2 C20-methyltransferase (EC 2.1.1.130), encoded by 1265664.3.3076.peg.
- dihydrosirohydrochlorin + NAD+ -> H+ + NADH + sirohydrochlorin in the cytosol. sirohydrochlorin dehydrogenase (NAD) (EC 1.3.1.76, 2.1.1.107), encoded by 1265664.3.3154_1.peg or 1265664.3.3154_1.peg.
- Co2+ + sirohydrochlorin -> cobalt-precorrin 2 + H+ in the cytosol. sirohydrochlorin cobaltochelatase, irreversible (EC 4.99.1.3), encoded by 1265664.3.3075_3.peg.
- Fe2+ + sirohydrochlorin -> 3 H+ + Siroheme in the cytosol. sirohydrochlorin ferrochelatase (EC 2.1.1.107, 1.3.1.76, 4.99.1.4), encoded by SA60_RS21125 or SA60_RS20815.
- S-Adenosyl-L-methionine + cobalt-precorrin 4 -> S-Adenosyl-L-homocysteine + cobalt-precorrin 5 + H+ in the cytosol. precorrin-4 C11-methyltransferase (EC 2.1.1.133), no gene assigned.
- S-Adenosyl-L-methionine + cobalt-precorrin 5 + H2O -> Acetaldehyde + S-Adenosyl-L-homocysteine + cobalt-precorrin 6 + H+ in the cytosol. precorrin-5 C1-methyltransferase (EC 2.1.1.-), no gene assigned.
- cobalt-precorrin 6 + H+ + NADPH -> cobalt-dihydro-precorrin 6 + NADP+ in the cytosol. precorrin-6A reductase (EC 1.3.1.54), encoded by 1265664.3.3074_15.peg.
- 2 S-Adenosyl-L-methionine + cobalt-dihydro-precorrin 6 -> 2 S-Adenosyl-L-homocysteine + CO2 + cobalt-precorrin 8 + H+ in the cytosol. precorrin-6Y C5,15-methyltransferase (decarboxylating) (EC 2.1.1.132), encoded by 1265664.3.3069.peg.
- cobalt-precorrin 8 <-> Cobyrinate in the cytosol. precorrin-8X methylmutase (EC 5.4.1.2), encoded by 1265664.3.3067_24.peg.
- 2 ATP + Cobyrinate + 2 L-glutamine + H2O -> 2 ADP + Cob(II)yrinate a,c diamide + 2 L-glutamate + H+ + Diphosphate in the cytosol. Cob(II)yrinate a,c-diamide synthase (glutamine-hydrolysing) (EC 6.3.1.-), encoded by 1265664.3.3065_27.peg.
- 2 Cob(II)yrinate a,c diamide + NADH -> 2 Cob(I)yrinate a,c diamide + H+ + NAD+ in the cytosol. cob(II)yrinic acid a,c-diamide reductase (EC 1.16.8.1), no gene assigned.
- ATP + Cob(I)yrinate a,c diamide + H+ -> Adenosyl cobyrinate diamide + triphosphate(5-) in the cytosol. cob(I)yrinic acid a,c-diamide adenosyltransferase (EC 2.5.1.17), encoded by 1265664.3.1814_31.peg or 1265664.3.3050_31.peg.
- Adenosyl cobyrinate diamide + 4 ATP + 4 L-glutamine + 4 H2O -> adenosyl-cobyric acid + 4 ADP + 4 L-glutamate + 4 H+ + 4 phosphate in the cytosol. adenosylcobyric acid synthase (glutamine-hydrolysing) (EC 6.3.5.10), encoded by 1265664.3.3081.peg.
- adenosyl-cobyric acid + 1-Aminopropan-2-ol + ATP -> Adenosyl cobinamide + ADP + H+ + phosphate in the cytosol. adenosylcobinamide-phosphate synthase (EC 6.3.1.10), encoded by 1265664.3.458.peg.
- adenosyl-cobyric acid + D-1-Aminopropan-2-ol O-phosphate + ATP -> Adenosyl cobinamide phosphate + ADP + H+ + phosphate in the cytosol. adenosylcobinamide-phosphate synthase (EC 6.3.1.10), encoded by 1265664.3.3066.peg.
- S-Adenosyl-L-methionine + Cobalt-precorrin-5b -> S-Adenosyl-L-homocysteine + cobalt-precorrin 6 in the cytosol. Precorrin-5 C1-methyltransferase, step 2, encoded by 1265664.3.3068_13.peg.
- 2 S-Adenosyl-L-methionine + Coproporphyrinogen III -> 2 CO2 + 2 5-Deoxyadenosine + 2 L-methionine + Protoporphyrinogen IX in the cytosol. Oxygen Independent coproporphyrinogen-III oxidase (EC 1.3.99.22), encoded by SA60_RS22220.
- 3 Fumarate + Protoporphyrinogen IX -> Protoporphyrin + 3 Succinate in the cytosol. protoporphyrinogen oxidase (anaerobic) (EC 1.3.3.4), encoded by SA60_RS25120.
- ATP + L-threonine -> ADP + H+ + L-Threonine O-3-phosphate in the cytosol. L threonine kinase (EC 2.7.1.177), no gene assigned.
- H+ + L-Threonine O-3-phosphate -> D-1-Aminopropan-2-ol O-phosphate + CO2 in the cytosol. threonine-phosphate decarboxylase (EC 4.1.1.81), encoded by 1265664.3.727.peg.
- S-Adenosyl-L-methionine + Precorrin 3B -> S-Adenosyl-L-homocysteine + 3 H+ + Precorrin 4 in the cytosol. precorrin-3B C17-methyltransferase (EC 2.1.1.131), encoded by 1265664.3.3072_9.peg or 1265664.3.3073_9.peg.
- S-Adenosyl-L-methionine + Precorrin 4 -> S-Adenosyl-L-homocysteine + H+ + Precorrin 5 in the cytosol. precorrin-4 C11-methyltransferase (EC 2.1.1.133), encoded by 1265664.3.3071.peg.
- H+ + NADPH + Precorrin 6A -> NADP+ + Precorrin 6B in the cytosol. precorrin-6A reductase (EC 1.3.1.54), encoded by 1265664.3.3074_15.peg.
- 2 S-Adenosyl-L-methionine + Precorrin 6B -> 2 S-Adenosyl-L-homocysteine + CO2 + 2 H+ + Precorrin 8 in the cytosol. precorrin-6Y C5,15-methyltransferase (decarboxylating) (EC 2.1.1.132), encoded by 1265664.3.3070_17.peg.
- H+ + Precorrin 8 -> Hydrogenobyrinate in the cytosol. precorrin-8X methylmutase (EC 5.4.1.2), encoded by 1265664.3.3067_24.peg.
- 2 ATP + 2 L-glutamine + H2O + Hydrogenobyrinate -> 2 ADP + 2 L-glutamate + H+ + Hydrogenobyrinate a,c diamide + Diphosphate in the cytosol. Hydrogenobyrinate  <=> Hydrogenobyrinate a,c diamide (EC 6.3.5.9, 6.3.5.11), encoded by 1265664.3.3065_27.peg.
- N1-(5-Phospho-alpha-D-ribosyl)-5,6-dimethylbenzimidazole + H2O -> phosphate + N1-(alpha-D-ribosyl)-5,6-dimethylbenzimidazole in the cytosol. alpha-ribazole 5-phosphate phosphatase (EC 3.1.3.-), encoded by SA60_RS10170.